De Novo Triacylglycerol Biosynthesis TG(16:1(9Z)/18:4(6Z,9Z,12Z,15Z)/18:4(6Z,9Z,12Z,15Z)) (SMP0074376, PW075392)

Organism: Bos taurus
Category: Metabolic
Propagated by homology from PW022459

Description
A triglyceride (TG, triacylglycerol, TAG, or triacylglyceride) is an ester derived from glycerol and three fatty acids. Triglycerides are the main constituents of body fat in humans and other animals, as well as vegetable fat. They are also present in the blood to enable the bidirectional transference of adipose fat and blood glucose from the liver, and are a major component of human skin oils (Wikipedia). De novo biosynthesis of triglycerides is also known as the phosphatidic acid pathway, and it is mainly associated with the liver and adipose tissue. All membrane-localized enzymes are coloured dark green in the image. First, dihydroxyacetone phosphate (or glycerone phosphate) from glycolysis is used by the cytosolic enzyme glycerol-3-phosphate dehydrogenase [NAD(+)] to synthesize sn-glycerol 3-phosphate. Second, the mitochondrial outer membrane enzyme glycerol-3-phosphate acyltransferase esterifies an acyl-group to the sn-1 position of sn-glycerol 3-phosphate to form 1-acyl-sn-glycerol 3-phosphate (lysophosphatidic acid or LPA). The next three steps are localized to the endoplasmic reticulum membrane. The enzyme 1-acyl-sn-glycerol-3-phosphate acyltransferase converts LPA into phosphatidic acid (1,2-diacyl-sn-glycerol 3-phosphate) by esterifying an acyl-group to the sn-2 position of the glycerol backbone. Next, magnesium-dependent phosphatidate phosphatase catalyzes the conversion of phosphatidic acid into diacylglycerol. Last, the enzyme diacylglycerol O-acyltransferase synthesizes triacylglycerol from diacylglycerol and a fatty acyl-CoA.

Proteins
Glycerol-3-phosphate dehydrogenase [NAD(+)], cytoplasmic (GPD1, Q5EA88); Dihydroxyacetone phosphate acyltransferase (GNPAT, A4IF87); Lipin 1 (LPIN1, E1BPE8); Diacylglycerol O-acyltransferase 1 (DGAT1, Q8MK44); 1-acyl-sn-glycerol-3-phosphate acyltransferase alpha (AGPAT1, Q95JH2)

Metabolites
Coenzyme A; DG(16:1(9Z)/18:4(6Z,9Z,12Z,15Z)/0:0); Dihydroxyacetone phosphate; Glycerol 3-phosphate; Hydrogen Ion; LPA(16:1(9Z)/0:0); NAD; NADH; PA(16:1(9Z)/18:4(6Z,9Z,12Z,15Z)); Palmitoleyl-CoA; Phosphate; Stearidonoyl-CoA; TG(16:1(9Z)/18:4(6Z,9Z,12Z,15Z)/18:4(6Z,9Z,12Z,15Z)); Water

Reactions and transport
1. NADH + Dihydroxyacetone phosphate + Hydrogen Ion => NAD + Glycerol 3-phosphate; catalyst: Glycerol-3-phosphate dehydrogenase [NAD(+)], cytoplasmic (GPD1)
2. Palmitoleyl-CoA + Glycerol 3-phosphate => Coenzyme A + LPA(16:1(9Z)/0:0); catalyst: Dihydroxyacetone phosphate acyltransferase (GNPAT)
3. Transport: LPA(16:1(9Z)/0:0) [Mitochondrial Outer Membrane] => LPA(16:1(9Z)/0:0) [Endoplasmic Reticulum Membrane]
4. LPA(16:1(9Z)/0:0) + Stearidonoyl-CoA => Coenzyme A + PA(16:1(9Z)/18:4(6Z,9Z,12Z,15Z)); catalyst: 1-acyl-sn-glycerol-3-phosphate acyltransferase alpha (AGPAT1)
5. PA(16:1(9Z)/18:4(6Z,9Z,12Z,15Z)) + Water => DG(16:1(9Z)/18:4(6Z,9Z,12Z,15Z)/0:0) + Phosphate; catalyst: Lipin 1 (LPIN1)
6. DG(16:1(9Z)/18:4(6Z,9Z,12Z,15Z)/0:0) + Stearidonoyl-CoA => Coenzyme A + TG(16:1(9Z)/18:4(6Z,9Z,12Z,15Z)/18:4(6Z,9Z,12Z,15Z)); catalyst: Diacylglycerol O-acyltransferase 1 (DGAT1)

Linked pathways
Glycolysis via Dihydroxyacetone phosphate

References
PMID 8944226